Carbon fixation in photosynthetic organisms in Mycoplasma gallisepticum NC06_2006.080-5-2P
Subsystem of Path2Models BMID000000142635, a genome-scale metabolic model of Mycoplasma gallisepticum NC06_2006.080-5-2P. It holds 11 reactions and 10 genes.
The model assigns no subsystems; reactions are grouped by the KEGG pathway of their KEGG reaction, so a group may be only a fragment of its pathway. Arrows are two-way because the pipeline did not curate directions.

reaction | equation | compartment | EC | gene rule | PMID
D-fructose-1,6-bisphosphate D-glyceraldehyde-3-phosphate-lyase (glycerone-phosphate-forming) | D-fructofuranose 1,6-bisphosphate(4-) ⇌ D-glyceraldehyde 3-phosphate + glycerone phosphate | intracellular | 4.1.2.13 | HFMG06NCA_5011 | -
D-glyceraldehyde-3-phosphate:NAD+ oxidoreductase (phosphorylating) | H(+) + NADH(2-) + 3-phosphonato-D-glyceroyl phosphate(4-) ⇌ D-glyceraldehyde 3-phosphate + NAD(+) + phosphate | intracellular | 1.2.1.12, 1.2.1.13, 1.2.1.59 | HFMG06NCA_2310 or HFMG06NCA_4300 | -
D-glyceraldehyde-3-phosphate aldose-ketose-isomerase | glycerone phosphate ⇌ D-glyceraldehyde 3-phosphate | intracellular | 5.3.1.1 | HFMG06NCA_4419 | -
Sedoheptulose-7-phosphate:D-glyceraldehyde-3-phosphate glycolaldehyde transferase | sedoheptulose 7-phosphate(2-) + D-glyceraldehyde 3-phosphate ⇌ D-xylulose 5-phosphate(2-) + D-ribose 5-phosphate | intracellular | 2.2.1.1 | HFMG06NCA_0201 or HFMG06NCA_4358 | -
D-ribose-5-phosphate aldose-ketose-isomerase | D-ribulose 5-phosphate(2-) ⇌ D-ribose 5-phosphate | intracellular | 5.3.1.20, 5.3.1.6 | HFMG06NCA_1048 | -
D-Ribulose-5-phosphate 3-epimerase | D-xylulose 5-phosphate(2-) ⇌ D-ribulose 5-phosphate(2-) | intracellular | 5.1.3.1 | HFMG06NCA_4855 | -
D-Fructose 6-phosphate:D-glyceraldehyde-3-phosphate glycolaldehyde transferase | D-xylulose 5-phosphate(2-) + D-erythrose 4-phosphate(2-) ⇌ D-glyceraldehyde 3-phosphate + beta-D-fructofuranose 6-phosphate(2-) | intracellular | 2.2.1.1 | HFMG06NCA_0201 or HFMG06NCA_4358 | -
D-glyceraldehyde-3-phosphate:NADP+ oxidoreductase (phosphorylating) | H(+) + 3-phosphonato-D-glyceroyl phosphate(4-) + NADPH ⇌ NADP(+) + D-glyceraldehyde 3-phosphate + phosphate | intracellular | 1.2.1.13, 1.2.1.59 | HFMG06NCA_2310 or HFMG06NCA_4300 | -
D-Fructose-1,6-bisphosphate 1-phosphohydrolase | H2O + D-fructofuranose 1,6-bisphosphate(4-) ⇌ beta-D-fructofuranose 6-phosphate(2-) + phosphate | intracellular | 3.1.3.11 | HFMG06NCA_3577 | -
Sedoheptulose 1,7-bisphosphate D-glyceraldehyde-3-phosphate-lyase | D-erythrose 4-phosphate(2-) + glycerone phosphate ⇌ sedoheptulose 1,7-bisphosphate(4-) | intracellular | 4.1.2.-, 4.1.2.13 | HFMG06NCA_5011 | -
ATP:3-phospho-D-glycerate 1-phosphotransferase | 3-phosphonato-D-glyceroyl phosphate(4-) + ADP ⇌ 3-phospho-D-glycerate + ATP | intracellular | 2.7.2.3 | HFMG06NCA_2315 | -

Genes: HFMG06NCA_5011, HFMG06NCA_2310, HFMG06NCA_4300, HFMG06NCA_4419, HFMG06NCA_2315, HFMG06NCA_0201, HFMG06NCA_4358, HFMG06NCA_1048, HFMG06NCA_4855, HFMG06NCA_3577